Path2Models BMID000000142401: Reactions with no subsystem
Organism: Staphylococcus pseudintermedius (strain ED99)
21 reactions and 37 genes.

reaction | equation | compartment | EC | gene rule | PMID
succinate:acceptor oxidoreductase | AH2 + fumarate(2-) ⇌ succinate(2-) + an oxidized electron acceptor | intracellular | 1.3.99.1 | SPSE_1648 or SPSE_1649 or SPSE_1650 | -
O3-acetyl-L-serine:thiosulfate 2-amino-2-carboxyethyltransferase (reducing, L-cysteine-forming) | H(+) + thioredoxin + trioxidosulfanidosulfate(1-) + O-acetyl-L-serine zwitterion ⇌ thioredoxin disulfide + acetate + L-cysteine zwitterion + HSO(3)(-) | intracellular | 2.5.1.47, 2.5.1.49, 4.2.99.8 | SPSE_2124 or SPSE_2298 or SPSE_2356 or SPSE_0201 | -
citrate oxaloacetate-lyase (forming acetate from the pro-S carboxymethyl group of citrate) | citrate ⇌ acetate + oxaloacetate | intracellular | 4.1.3.6 | SPSE_1105 | -
methanol:hydrogen-peroxide oxidoreductase | 2 H2O + formaldehyde ⇌ methanol + hydrogen peroxide | intracellular | 1.11.1.21, 1.11.1.6, 1.11.1.7 | SPSE_0142 or SPSE_2462 | -
Cystathionine L-homocysteine-lyase (deaminating) | H2O + cystathionine ⇌ homocysteine zwitterion + NH4(+) + pyruvate | intracellular | 4.4.1.8 | SPSE_2482 | -
2-Acetolactate pyruvate-lyase (carboxylating) | pyruvate + 2-Hydroxyethyl-ThPP ⇌ H(+) + 2-acetyllactate + Thiamine diphosphate | intracellular | 2.2.1.6 | SPSE_0774 or SPSE_0775 | -
pyruvate:NAD+ 2-oxidoreductase (CoA-acetylating) | CoA + pyruvate + NAD(+) ⇌ NADH(2-) + CO(2) + acetyl-CoA(4-) | intracellular | 1.2.1.-, 1.2.1.51, 1.2.4.1, 1.8.1.4, 2.3.1.12 | SPSE_0362 or SPSE_1282 or SPSE_1695 or SPSE_1696 or SPSE_1697 or SPSE_1698 | -
Acetyl-CoA:carbon-dioxide ligase (ADP-forming) | acetyl-CoA(4-) + Carboxybiotin-carboxyl-carrier protein ⇌ malonyl-CoA(5-) + Holo-[carboxylase] | intracellular | 6.4.1.2 | SPSE_1101 or SPSE_1102 or SPSE_1186 or SPSE_1187 or SPSE_1270 or SPSE_1271 | -
biotin-carboxyl-carrier-protein:carbon-dioxide ligase (ADP-forming) | ATP + bicarbonate + Holo-[carboxylase] ⇌ Carboxybiotin-carboxyl-carrier protein + ADP + phosphate | intracellular | 6.3.4.14 | SPSE_1187 or SPSE_1271 or SPSE_1101 or SPSE_1102 or SPSE_1186 or SPSE_1270 | -
3-methyl-2-oxobutanoate:[dihydrolipoyllysine-residue (2-methylpropanoyl)transferase] lipoyllysine 2-oxidoreductase (decarboxylating, acceptor-2-methylpropanoylating) | H(+) + 3-methyl-2-oxobutanoate + Enzyme N6-(lipoyl)lysine ⇌ CO(2) + [Dihydrolipoyllysine-residue (2-methylpropanoyl)transferase] S-(2-methylpropanoyl)dihydrolipoyllysine | intracellular | 1.2.4.4 | SPSE_1283 or SPSE_1284 | -
(S)-3-Methyl-2-oxopentanoate:[dihydrolipoyllysine-residue (2-methylpropanoyl)transferase] lipoyllysine 2-oxidoreductase (decarboxylating, acceptor-2-methylpropanoylating) | H(+) + (S)-3-methyl-2-oxovalerate + Enzyme N6-(lipoyl)lysine ⇌ CO(2) + [Dihydrolipoyllysine-residue (2-methylpropanoyl)transferase] S-(2-methylbutanoyl)dihydrolipoyllysine | intracellular | 1.2.4.4 | SPSE_1283 or SPSE_1284 | -
4-methyl-2-oxopentanoate:[dihydrolipoyllysine-residue (2-methylpropanoyl)transferase] lipoyllysine 2-oxidoreductase (decarboxylating, acceptor-2-methylpropanoylating) | H(+) + 4-methyl-2-oxopentanoate + Enzyme N6-(lipoyl)lysine ⇌ CO(2) + [Dihydrolipoyllysine-residue (2-methylpropanoyl)transferase] S-(3-methylbutanoyl)dihydrolipoyllysine | intracellular | 1.2.4.4 | SPSE_1283 or SPSE_1284 | -
2-Oxoglutarate dehydrogenase complex | CoA + 2-oxoglutarate + NAD(+) ⇌ NADH(2-) + CO(2) + succinyl-CoA(5-) | intracellular | 1.2.1.52, 1.2.4.2, 1.8.1.4, 2.3.1.61 | SPSE_1282 or SPSE_1372 or SPSE_1373 or SPSE_1484 or SPSE_1485 or SPSE_1695 | -
2-oxoglutarate:[dihydrolipoyllysine-residue succinyltransferase]-lipoyllysine 2-oxidoreductase (decarboxylating, acceptor-succinylating) | 2 H(+) + 2-oxoglutarate + Enzyme N6-(lipoyl)lysine ⇌ CO(2) + [Dihydrolipoyllysine-residue succinyltransferase] S-succinyldihydrolipoyllysine | intracellular | 1.2.4.2 | SPSE_1282 or SPSE_1372 or SPSE_1373 or SPSE_1484 or SPSE_1485 or SPSE_1695 | -
R09094 | H(+) + formate ⇌ CO(2) + H2 | intracellular | - | SPSE_0512 | -
RXN-13158.c | NAD(+) + (2R,3S)-3-isopropylmalate(2-) ⇌ NADH(2-) + CO(2) + 4-methyl-2-oxopentanoate | intracellular | 1.1.1.85 | SPSE_0771 | -
citrate hydroxymutase | isocitrate(3-) ⇌ citrate | intracellular | 4.2.1.3 | SPSE_1422 | -
3-isopropylmalate dehydratase | (2S)-2-isopropylmalate(2-) ⇌ (2R,3S)-3-isopropylmalate(2-) | intracellular | 4.2.1.33 | SPSE_0770 or SPSE_0769 | -
BIOMASS_REACTION | glycine + L-tyrosine zwitterion + L-aspartate(1-) + L-lysinium(1+) + L-threonine zwitterion + L-isoleucine zwitterion + L-leucine zwitterion + L-valine zwitterion + L-argininium(1+) + L-asparagine zwitterion + glutamate(1-) + L-glutamine zwitterion + L-proline + L-histidine zwitterion + L-alanine zwitterion + L-serine + L-cysteine zwitterion + L-methionine zwitterion + L-phenylalanine + L-tryptophan zwitterion + AMP + GMP(3-) + CMP + UMP(2-) + dAMP + dGMP(2-) + dCMP(2-) + dTMP + glycogen + ATP → ADP + phosphate + biomass | biomass | - | - | -
R07465 | 2-iminoacetate + C15815 + L-tyrosine zwitterion ⇌ 4-methyl-5-(2-phosphonatooxyethyl)thiazole(2-) | intracellular | - | SPSE_2077 | -
R07464 | 4-methyl-5-(2-phosphonatooxyethyl)thiazole(2-) ⇌ C15815 + 1-deoxy-D-xylulose 5-phosphate(2-) + L-tyrosine zwitterion | intracellular | - | SPSE_2077 | -

Genes: SPSE_1648, SPSE_1649, SPSE_1650, SPSE_1187, SPSE_1271, SPSE_1101, SPSE_1102, SPSE_1186, SPSE_1270, SPSE_2124, SPSE_2298, SPSE_2356, SPSE_0201, SPSE_0774, SPSE_0775, SPSE_0142, SPSE_2462, SPSE_2077, SPSE_2482, SPSE_1283, SPSE_1284, SPSE_1422, SPSE_0362, SPSE_1282, SPSE_1695, SPSE_1696, SPSE_1697, SPSE_1698, SPSE_1372, SPSE_1373, SPSE_1484, SPSE_1485, SPSE_1105, SPSE_0512, SPSE_0771, SPSE_0770, SPSE_0769